EMBL GEMs Buchnera aphidicola BCc: Pentose phosphate pathway
Organism: Buchnera aphidicola BCc
10 reactions and 9 genes.
The model file names no subsystems; reactions are grouped by the subsystem or pathway that their identifiers have in BiGG, VMH, KEGG or MetaCyc, so a group may be only a fragment of its pathway.

reaction | equation | compartment | EC | gene rule | PMID
G6PDH2r: Glucose 6-phosphate dehydrogenase | D-Glucose 6-phosphate + NADP+ <=> 6-phospho-D-glucono-1,5-lactone + H+ + NADPH | cytosol | 1.1.1.49 | WP_011672590.1 | -
PGL: 6-phosphogluconolactonase | 6-phospho-D-glucono-1,5-lactone + H2O => 6-Phospho-D-gluconate + H+ | cytosol | 3.1.1.31 | WP_011672570.1 | -
GND: Phosphogluconate dehydrogenase | 6-Phospho-D-gluconate + NADP+ => CO2 + NADPH + D-Ribulose 5-phosphate | cytosol | 1.1.1.44 | WP_011672468.1 | -
RPE: Ribulose 5-phosphate 3-epimerase | D-Ribulose 5-phosphate <=> D-Xylulose 5-phosphate | cytosol | 5.1.3.1 | WP_011672724.1 | -
TKT1: Transketolase | Alpha-D-Ribose 5-phosphate + D-Xylulose 5-phosphate <=> Glyceraldehyde 3-phosphate + Sedoheptulose 7-phosphate | cytosol | 2.2.1.1 | WP_011672455.1 | -
TALA: Transaldolase | Glyceraldehyde 3-phosphate + Sedoheptulose 7-phosphate <=> D-Erythrose 4-phosphate + D-Fructose 6-phosphate | cytosol | 2.2.1.2 | WP_011672454.1 | -
FBA3: Sedoheptulose 1,7-bisphosphate D-glyceraldehyde-3-phosphate-lyase | Sedoheptulose 1,7-bisphosphate <=> Dihydroxyacetone phosphate + D-Erythrose 4-phosphate | cytosol | 4.1.2.13 | WP_011672660.1 | -
TKT2: Transketolase | D-Erythrose 4-phosphate + D-Xylulose 5-phosphate <=> D-Fructose 6-phosphate + Glyceraldehyde 3-phosphate | cytosol | 2.2.1.1 | WP_011672455.1 | -
PFK_3: Phosphofructokinase (s7p) | ATP + Sedoheptulose 7-phosphate => ADP + H+ + Sedoheptulose 1,7-bisphosphate | cytosol | 2.7.1.11 | WP_011672578.1 | -
RPI: Ribose-5-phosphate isomerase | Alpha-D-Ribose 5-phosphate <=> D-Ribulose 5-phosphate | cytosol | 5.3.1.6 | WP_011672643.1 | -